mergedModel (LewisLabUCSD/celegans_reconciliation): Collagen biosynthesis
Organism: Caenorhabditis elegans
9 reactions and 20 genes.

1. Procollagen synthesis (unmodified protein)
   0.324 ATP + 2.324 H2O + 2 GTP + 0.022921 L-Tyrosyl-tRNA(Tyr) + 0.017249 L-Methionyl-tRNA (Met) + 0.051072 L-Seryl-tRNA(Ser) + 0.049284 L-Aspartyl-tRNA(Asp) + 0.195952 Glycyl-tRNA(Gly) + 0.167533 L-Prolyl-tRNA(Pro) + 0.027047 L-Cysteinyl-tRNA(Cys) + 0.049537 L-Glutamyl-tRNA(Glu) + 0.046288 L-Glutaminyl-tRNA(Gln) + 0.033015 L-Asparaginyl-tRNA(Asn) + 0.048116 L-Arginyl-tRNA(Arg) + 0.004785 L-Tryptophanyl-tRNA(Trp) + 0.017276 L-Phenylalanyl-tRNA(Phe) + 0.014203 L-Histidyl-tRNA(His) + 0.042924 L-Threonyl-tRNA(Thr) + 0.033232 L-Leucyl-tRNA(Leu) + 0.027694 L-Isoleucyl-tRNA(Ile) + 0.036365 L-Lysine-tRNA (Lys) + 0.072072 L-Alanyl-tRNA(Ala) + 0.043435 L-Valyl-tRNA(Val) -> 0.324 ADP + 2.324 H+ + 2.324 Phosphate + 2 GDP + 0.006239 procollagen-L-lysine + 0.022921 tRNA(Tyr) + 0.017249 tRNA(Met) + 0.051072 tRNA(Ser) + 0.049284 tRNA(Asp) + 0.195952 tRNA(Gly) + 0.167533 tRNA(Pro) + 0.027047 tRNA(Cys) + 0.049537 tRNA (Glu) + 0.046288 tRNA(Gln) + 0.033015 tRNA(Asn) + 0.048116 tRNA(Arg) + 0.004785 tRNA(Trp) + 0.017276 tRNA(Phe) + 0.014203 tRNA(His) + 0.042924 tRNA(Thr) + 0.033232 tRNA(Leu) + 0.027694 tRNA(Ile) + 0.036365 tRNA(Lys) + 0.072072 tRNA(Ala) + 0.043435 tRNA(Val) + 0.072079 Procollagen L-proline (to be modified) + 0.921682 Procollagen (unmodified portion)  (cytosol)
   Genes: NA
   Note: GENE_LIST:
Equation: [c] : (2.0) gtp + (0.324) atp + (2.324) h2o + (0.072072) alatrna + (0.048116) argtrna + (0.033015) asntrna + (0.049284) asptrna + (0.027047) cystrna + (0.049537) glutrna + (0.046288) glntrna + (0.195952) glytrna + (0.014203) histrna + (0.027694) iletrna + (0.033232) leutrna + (0.036365) lystrna + (0.017249) mettrna + (0.017276) phetrna + (0.167533) protrna + (0.051072) sertrna + (0.042924) thrtrna + (0.004785) trptrna + (0.022921) tyrtrna + (0.043435) valtrna = (0.921682) pcollg_rest + (0.006239) pcollglys + (0.072079) pcollgpro + (2.0) gdp + (0.324) adp + (2.324) h + (2.3

2. Procollagen synthesis (modified protein)
   0.006239 procollagen-5-hydroxy-L-lysine + 0.072079 Procollagen trans-4-hydroxy-L-proline + 0.921682 Procollagen (unmodified portion) -> Procollagen (modified protein)  (cytosol)
   Genes: NA
   Note: GENE_LIST:
Equation: [c] : (0.921682) pcollg_rest + (0.006239) pcollg5hlys + (0.072079) pcollg4hpro = pcollg_mod

3. Procollagen registration
   Procollagen (modified protein) -> Procollagen (with di-Sulfide bridges for registration)  (cytosol)
   Genes: pdi-1 or pdi-2 or pdi-3 or pdi-6 or C14B9.2 or M04D5.1 or Y49E10.4 or ZK973.11
   Note: GENE_LIST: pdi-3; pdi-2; pdi-1; pdi-6; C14B9.2; M04D5.1; Y49E10.4; ZK973.11
Equation: [c] : pcollg_mod = pcollg_diS

4. Procollagen trimerization
   3 Procollagen (with di-Sulfide bridges for registration) -> Procollagen (trimerized)  (cytosol)
   Genes: TBD
   Note: GENE_LIST:
Equation: [c] : (3) pcollg_diS = pcollg_tri

5. Tropocollagen formation
   Procollagen (trimerized) -> 0.99814 Tropocollagen + 0.00186 Tropocollagen L-tyrosine (to be cross-linked)  (cytosol)
   Genes: dpy-31 and bli-4
   Note: GENE_LIST: dpy-31; bli-4
Equation: [c] : pcollg_tri = (0.99814) tropcollg_rest + (0.00186) tropcollgtyr

6. Collagen formation
   0.99814 Tropocollagen + 0.00186 Tropocollagen L-tyrosine (cross-linked) -> Collagen  (cytosol)
   Genes: NA
   Note: GENE_LIST:
Equation: [c] : (0.99814) tropcollg_rest + (0.00186) tropcollgtyrX = collg

7. Tropocollagen crosslinking by dual oxidase
   H+ + NADPH + O2 + 2 Tropocollagen L-tyrosine (to be cross-linked) -> 2 H2O + NADP+ + 2 Tropocollagen L-tyrosine (cross-linked)  (cytosol)
   Genes: bli-3
   Note: GENE_LIST: bli-3
Equation: [c] : (2) tropcollgtyr + nadph + h + o2 = (2) tropcollgtyrX + nadp + (2) h2o

8. Protein lysine,2-oxoglutarate:oxygen oxidoreductase (5-hydroxylating)
   2-Oxoglutarate + O2 + procollagen-L-lysine <-> CO2 + procollagen-5-hydroxy-L-lysine + Succinate  (cytosol)
   Genes: let-268
   Note: GENE_LIST: let-268
Equation: [c] : akg + o2 + pcollglys = co2 + pcollg5hlys + succ

9. Procollagen-L-proline,2-oxoglutarate:oxygen oxidoreductase (4-hydroxylating)
   2-Oxoglutarate + O2 + Procollagen L-proline (to be modified) -> CO2 + Succinate + Procollagen trans-4-hydroxy-L-proline  (cytosol)
   Genes: C14E2.4 or Y43F8B.19 or dpy-18 or phy-2 or phy-3 or phy-4
   Note: GENE_LIST: phy-4; phy-3; phy-2; Y43F8B.19; dpy-18; C14E2.4
Equation: [c] : akg + o2 + pcollgpro = pcollg4hpro + co2 + succ

Genes: let-268, C14E2.4, Y43F8B.19, dpy-18, phy-2, phy-3, phy-4, NA, pdi-1, pdi-2, pdi-3, pdi-6, C14B9.2, M04D5.1, Y49E10.4, ZK973.11, TBD, dpy-31, bli-4, bli-3